Organism: Saccharomyces cerevisiae
Category: Metabolite Pathway / Metabolic

Summary
The biosynthesis of cardiolipin (CL) begins in the endoplasmic reticulum. Glycerone phosphate interacts with an NADPH resulting in the release of NADP and glycerol 3-phosphate. Glycerol 3-phosphate reacts with glycerol-3-phosphate O-acyltransferase resulting in the release of 1-acyl-sn-glycerol 3-phosphate (lysophosphatidic acid or LysoPA). The resulting compound reacts with an acyl-CoA via lysophosphatidate acyltransferase, resulting in the release of a phosphatidic acid (PA or 1,2-diacyl-sn-glycerol 3-phosphate). Phosphatidic acid is transported to the mitochondrial outer membrane. Once in, it gets transported into the mitochondrial inner membrane. The phosphatidic acid reacts with cytidine triphosphate through a phosphatidate cytidyltransferase resulting in the release of a CDP-diacylglycerol (CDP-DG). The resulting compound reacts with a glycerol 3-phosphate through a CDP-diacylglycerol-glycerol-3-phosphate 3-phosphatidyltransferase resulting in the release of cytidine monophosphate and phosphatidylglycerophosphate (PGP). PGP reacts with phosphatidylglycerophosphatase GEP4 resulting in the release of phosphatidylglycerol (PG). PG reacts with a CDP-DG through a cardiolipin synthase resulting in the release of CL and cytidine monophosphate. Cardiolipin remodelling begins with the removal of an acyl chain to form 1-monolysocardiolipin (1-MLCL) via the lipase Cld1p. This is followed by the enzyme Taz1p transferring an acyl chain from a phospholipid (e.g. phosphatidylcholine) to reform cardiolipin.

Steps
1. Hydrogen Ion + Glycerone phosphate + NADPH => NADP + Glycerol 3-phosphate
2. (2E)-Hexadecenoyl-CoA + Glycerol 3-phosphate => Coenzyme A + 1-palmitoylglycerol 3-phosphate; catalyst: Glycerol-3-phosphate O-acyltransferase (GPT2, SCT1)
3. Palmityl-CoA + 1-palmitoylglycerol 3-phosphate => Coenzyme A + PA(14:0/15:1(11Z)); catalyst: oleoyl-CoA: lysophosphatidate acyltransferase (LOA1, ALE1, TGL4, SLC1, TGL5)
4. Transport: PA(14:0/15:1(11Z)) [Mitochondrial Outer Membrane] => PA(14:0/15:1(11Z)) [Inner Membrane]; transporter: Ups1/Mdm35p heterodimer (UPS1, MDM35)
5. Transport: PA(14:0/15:1(11Z)) [Endoplasmic Reticulum] => PA(14:0/15:1(11Z)) [Mitochondrial Outer Membrane]; transporter: ERMES COMPLEX (MMM1, MDM12, MDM10, MDM34)
6. Cytidine triphosphate + PA(14:0/15:1(11Z)) + Hydrogen Ion => CDP-DG(14:0/15:1(11Z)) + Pyrophosphate; catalyst: Phosphatidate cytidylyltransferase (CDS1, TAM41); EC 2.7.7.41
7. CDP-DG(14:0/15:1(11Z)) + Glycerol 3-phosphate => Cytidine monophosphate + PGP(16:0/16:0) + Hydrogen Ion; catalyst: CDP-diacylglycerol--glycerol-3-phosphate 3-phosphatidyltransferase (PGS1); EC 2.7.8.5
8. Water + PGP(16:0/16:0) => PG(16:0/16:0) + Phosphate; catalyst: Phosphatidylglycerophosphatase GEP4, mitochondrial (GEP4); EC 3.1.3.27
9. PG(16:0/16:0) + CDP-DG(20:0/23:1(9Z)) => Cytidine monophosphate + Hydrogen Ion + CL(14:0/15:1(11Z)/20:0/23:1(9Z)); catalyst: Cardiolipin synthase (CMP-forming) (CRD1); EC 2.7.8.41
10. CL(14:0/15:1(11Z)/20:0/23:1(9Z)) => CL(14:0/15:1(11Z)/20:0/23:1(9Z)) (the change is not specified)
11. CL(14:0/15:1(11Z)/20:0/23:1(9Z)) => 1-MLCL(0:0/16:0/16:0/16:0); catalyst: lipase Cldp1 (CENPK1137D_3078)
12. 1-MLCL(0:0/16:0/16:0/16:0) => 2-MLCL(16:0/16:0/16:0/0:0)
13. 2-MLCL(16:0/16:0/16:0/0:0) => 2-MLCL(16:0/16:0/16:0/0:0) (the change is not specified)
14. 2-MLCL(16:0/16:0/16:0/0:0) => CL(14:0/15:1(11Z)/20:0/23:1(9Z)); catalyst: transacylase Taz1p (CENPK1137D_1833)

Proteins
Glycerol-3-phosphate O-acyltransferase 2 (GPT2, P36148); Glycerol-3-phosphate O-acyltransferase 1 (SCT1, P32784); acyl-CoA:lyso-phospholipid acyltransferase (ALE1, Q08548); Probable 1-acyl-sn-glycerol-3-phosphate acyltransferase (SLC1, P33333); Lipase 4 (TGL4, P36165); Lysophosphatidic acid:oleoyl-CoA acyltransferase 1 (LOA1, Q06508); Lipase 5 (TGL5, Q12043); CDP-diacylglycerol--glycerol-3-phosphate 3-phosphatidyltransferase (PGS1, P25578); Phosphatidate cytidylyltransferase, mitochondrial (TAM41, P53230); Phosphatidylglycerophosphatase GEP4, mitochondrial (GEP4, P38812); Protein UPS1, mitochondrial (UPS1, Q05776); Mitochondrial distribution and morphology protein 34 (MDM34, P53083); Phosphatidate cytidylyltransferase (CDS1, P38221); Mitochondrial distribution and morphology protein 35 (MDM35, O60200); Maintenance of mitochondrial morphology protein 1 (MMM1, P41800); Mitochondrial distribution and morphology protein 10 (MDM10, P18409); Mitochondrial distribution and morphology protein 12 (MDM12, Q92328); Cardiolipin synthase (CMP-forming) (CRD1, Q07560); lipase Cldp1 (CENPK1137D_3078, N1P9W4); transacylase Taz1p (CENPK1137D_1833, N1NWI7)

Metabolites
(2E)-Hexadecenoyl-CoA; 1-MLCL(0:0/16:0/16:0/16:0); 1-palmitoylglycerol 3-phosphate; 2-MLCL(16:0/16:0/16:0/0:0); CDP-DG(14:0/15:1(11Z)); CDP-DG(20:0/23:1(9Z)); CL(14:0/15:1(11Z)/20:0/23:1(9Z)); Coenzyme A; Cytidine monophosphate; Cytidine triphosphate; Glycerol 3-phosphate; Glycerone phosphate; Hydrogen Ion; NADP; NADPH; PA(14:0/15:1(11Z)); PG(16:0/16:0); PGP(16:0/16:0); Palmityl-CoA; Phosphate; Pyrophosphate; Water

References
PMID 8196651, PMID 7961476, PMID 15210723, PMID 7476212, PMID 8789261, PMID 9169874, PMID 11544256, PMID 8196765, PMID 24374639, PMID 7608137, PMID 1332308, PMID 8972579, PMID 8203164

Pathway: Cardiolipin Biosynthesis CL(14:0/15:1(11Z)/20:0/23:1(9Z)) (SMP0008005, PW008863)